modelPP_Humantransferin (edkerk/pcSecYeastSpecies): Transport (part 8 of 31)
Organism: Komagataella phaffii GS115
6212 reactions and 186 genes.
The model file names no subsystems; reactions are grouped by the subsystem or pathway that their identifiers have in BiGG, VMH, KEGG or MetaCyc, so a group may be only a fragment of its pathway.

- PAS_chr1-3_0117_sp [endoplasmic reticulum] -> PAS_chr1-3_0117_sp [cytoplasm]. PAS_chr1-3_0117_export sp to cytosol, no gene assigned.
- 8 Ubiquitin_for_Transfer [cytoplasm] + PAS_chr1-3_0117_misf_G5 [endoplasmic reticulum] -> 8 Ubiquitin [cytoplasm] + PAS_chr1-3_0117_misf_G6 [cytoplasm]. PAS_chr1-3_0117_Survaliancecplx formation of misfoled protein_Yos9p_Hrd1p_Hrd3p, no gene assigned.
- PAS_chr1-3_0117_COP_coated [endoplasmic reticulum] -> PAS_chr1-3_0117_COP_coated [cytoplasm]. PAS_chr1-3_0117_COPII_common_ERGLA_Sec12p_Sar1p_Sec23p_Sec24p_Erv29p COPII formation, no gene assigned.
- H2O [cytoplasm] + GTP [cytoplasm] + PAS_chr1-3_0117_COP_coated [cytoplasm] -> H+ [cytoplasm] + Phosphate [cytoplasm] + GDP [cytoplasm] + PAS_chr1-3_0117 [Golgi]. PAS_chr1-3_0117_COPII_common_ERGLA_Ypt1p_Uso1p_bug1p_Bet3p_Bet5p_Trs20p_Trs23p_Trs31p_Trs33p COPII fusion, no gene assigned.
- PAS_chr1-3_0117_mature [Golgi] -> PAS_chr1-3_0117_folding [mitochondrion]. PAS chr1-3 0117 mature transportFromGolgiToOthercompartment, no gene assigned.
- 10 H2O [cytoplasm] + 10 ATP [cytoplasm] + PAS_chr1-3_0138_translocate_3 [cytoplasm] -> 10 H+ [cytoplasm] + 10 Phosphate [cytoplasm] + 10 ADP [cytoplasm] + PAS_chr1-3_0138 [endoplasmic reticulum]. PAS_chr1-3_0138_Post_translation_PSTA_sec_BIP_NEFS_complex, no gene assigned.
- H2O [cytoplasm] + PAS_chr1-3_0138_translocate_3 [cytoplasm] -> PAS_chr1-3_0138 [endoplasmic reticulum] + PAS_chr1-3_0138_sp [endoplasmic reticulum]. PAS_chr1-3_0138_Signal peptidase, no gene assigned.
- PAS_chr1-3_0138_sp [endoplasmic reticulum] -> PAS_chr1-3_0138_sp [cytoplasm]. PAS_chr1-3_0138_export sp to cytosol, no gene assigned.
- 8 Ubiquitin_for_Transfer [cytoplasm] + PAS_chr1-3_0138_M9_misf_G5 [endoplasmic reticulum] -> 8 Ubiquitin [cytoplasm] + PAS_chr1-3_0138_M9_misf_G6 [cytoplasm]. PAS_chr1-3_0138_M9_Survaliancecplx formation of misfoled protein_Yos9p_Hrd1p_Hrd3p, no gene assigned.
- PAS_chr1-3_0138_M9_misf_G6 [cytoplasm] -> 4 N-Acetyl-D-glucosamine 1-phosphate [cytoplasm] + 14 D-Mannose [endoplasmic reticulum] + PAS_chr1-3_0138_misfolding [cytoplasm]. PAS chr1-3 0138 M9 ERAD sec Dsk2p Rad23p Png1p Uba1p complex, no gene assigned.
- PAS_chr1-3_0138_M8_COP_coated [endoplasmic reticulum] -> PAS_chr1-3_0138_M8_COP_coated [cytoplasm]. PAS_chr1-3_0138_M8_COPII_common_ERGLA_Sec12p_Sar1p_Sec23p_Sec24p_Erv29p COPII formation, no gene assigned.
- H2O [cytoplasm] + GTP [cytoplasm] + PAS_chr1-3_0138_M8_COP_coated [cytoplasm] -> H+ [cytoplasm] + Phosphate [cytoplasm] + GDP [cytoplasm] + PAS_chr1-3_0138_M8 [Golgi]. PAS_chr1-3_0138_M8_COPII_common_ERGLA_Ypt1p_Uso1p_bug1p_Bet3p_Bet5p_Trs20p_Trs23p_Trs31p_Trs33p COPII fusion, no gene assigned.
- PAS_chr1-3_0138_M8_GNG_G4_mature [Golgi] -> PAS_chr1-3_0138_folding [Golgi membrane]. PAS chr1-3 0138 M8 GNG G4 mature transportFromGolgiToOthercompartment, no gene assigned.
- PAS_chr1-3_0138_folding [Golgi membrane] -> OPMT1_no_5_fwd_complex [cytoplasm]. OPMT1_no_5_fwd_complex_formation, no gene assigned.
- PAS_chr1-3_0138_folding [Golgi membrane] -> OPMT2_no_5_fwd_complex [cytoplasm]. OPMT2_no_5_fwd_complex_formation, no gene assigned.
- PAS_chr1-3_0138_folding [Golgi membrane] + PAS_chr3_0215_folding [Golgi membrane] + PAS_chr3_1162_folding [Golgi membrane] + PAS_chr2-2_0201_folding [Golgi membrane] + PAS_chr1-4_0050_folding [endoplasmic reticulum membrane] + PAS_chr2-2_0105_folding [Golgi] -> sec_KTR_complex [Golgi membrane]. sec_KTR_complex_formation, no gene assigned.
- 13 H2O [cytoplasm] + 13 ATP [cytoplasm] + PAS_chr1-3_0153_translocate_3 [cytoplasm] -> 13 H+ [cytoplasm] + 13 Phosphate [cytoplasm] + 13 ADP [cytoplasm] + PAS_chr1-3_0153 [endoplasmic reticulum]. PAS_chr1-3_0153_Post_translation_PSTA_sec_BIP_NEFS_complex, no gene assigned.
- H2O [cytoplasm] + PAS_chr1-3_0153_translocate_3 [cytoplasm] -> PAS_chr1-3_0153 [endoplasmic reticulum] + PAS_chr1-3_0153_sp [endoplasmic reticulum]. PAS_chr1-3_0153_Signal peptidase, no gene assigned.
- PAS_chr1-3_0153_sp [endoplasmic reticulum] -> PAS_chr1-3_0153_sp [cytoplasm]. PAS_chr1-3_0153_export sp to cytosol, no gene assigned.
- 8 Ubiquitin_for_Transfer [cytoplasm] + PAS_chr1-3_0153_M9_misf_G5 [endoplasmic reticulum] -> 8 Ubiquitin [cytoplasm] + PAS_chr1-3_0153_M9_misf_G6 [cytoplasm]. PAS chr1-3 0153 M9 ERADM sec Sbh1p Sss1p Ssh1p Cdc48p Ubx2p Ufd1p Npl4p complex, no gene assigned.
- PAS_chr1-3_0153_M9_misf_G6 [cytoplasm] -> 4 N-Acetyl-D-glucosamine 1-phosphate [cytoplasm] + 14 D-Mannose [endoplasmic reticulum] + PAS_chr1-3_0153_misfolding [cytoplasm]. PAS chr1-3 0153 M9 ERAD sec Dsk2p Rad23p Png1p Uba1p complex, no gene assigned.
- PAS_chr1-3_0153_M8_COP_coated [endoplasmic reticulum] -> PAS_chr1-3_0153_M8_COP_coated [cytoplasm]. PAS_chr1-3_0153_M8_COPII_common_ERGLA_Sec12p_Sar1p_Sec23p_Sec24p_Erv29p COPII formation, no gene assigned.
- H2O [cytoplasm] + GTP [cytoplasm] + PAS_chr1-3_0153_M8_COP_coated [cytoplasm] -> H+ [cytoplasm] + Phosphate [cytoplasm] + GDP [cytoplasm] + PAS_chr1-3_0153_M8 [Golgi]. PAS_chr1-3_0153_M8_COPII_common_ERGLA_Ypt1p_Uso1p_bug1p_Bet3p_Bet5p_Trs20p_Trs23p_Trs31p_Trs33p COPII fusion, no gene assigned.
- 2 H2O [cytoplasm] + 2 GTP [cytoplasm] + PAS_chr1-3_0153_M8_GNG_G4_mature [Golgi] -> 2 H+ [cytoplasm] + 2 Phosphate [cytoplasm] + 2 GDP [cytoplasm] + PAS_chr1-3_0153_M8_GNG_G4_mature_COPI_G1 [cytoplasm]. PAS chr1-3 0153 M8 GNG G4 mature GLER COPI formation Arf1p Gea2p Rer1p Erd2p Cop1p Sec26p Sec27p Sec21p Ret2p Sec28p Ret3p, no gene assigned.
- PAS_chr1-3_0153_M8_GNG_G4_mature_COPI_G1 [cytoplasm] -> PAS_chr1-3_0153_mature [endoplasmic reticulum]. PAS chr1-3 0153 M8 GNG G4 mature GLER COPI uncoating and fission Rer1p Ret2p Cop1p Sec27p Sec21p Bet1p, no gene assigned.
- PAS_chr1-3_0153_mature [endoplasmic reticulum] -> PAS_chr1-3_0153_folding [endoplasmic reticulum membrane]. PAS_chr1-3_0153_M8_GNG_G4_mature_GLER3_final demand, no gene assigned.
- PAS_chr1-3_0153_folding [endoplasmic reticulum membrane] -> ADEt2_no_1_fwd_complex [cytoplasm]. ADEt2_no_1_fwd_complex_formation, no gene assigned.
- PAS_chr1-3_0153_folding [endoplasmic reticulum membrane] -> CSNt2_no_1_fwd_complex [cytoplasm]. CSNt2_no_1_fwd_complex_formation, no gene assigned.
- PAS_chr1-3_0153_folding [endoplasmic reticulum membrane] -> GUAt2r_no_1_fwd_complex [cytoplasm]. GUAt2r_no_1_fwd_complex_formation, no gene assigned.
- PAS_chr1-3_0153_folding [endoplasmic reticulum membrane] -> GUAt2r_no_1_rvs_complex [cytoplasm]. GUAt2r_no_1_rvs_complex_formation, no gene assigned.
- 7 H2O [cytoplasm] + 7 ATP [cytoplasm] + PAS_chr1-3_0156_translocate_3 [cytoplasm] -> 7 H+ [cytoplasm] + 7 Phosphate [cytoplasm] + 7 ADP [cytoplasm] + PAS_chr1-3_0156 [endoplasmic reticulum]. PAS_chr1-3_0156_Post_translation_PSTA_sec_BIP_NEFS_complex, no gene assigned.
- H2O [cytoplasm] + PAS_chr1-3_0156_translocate_3 [cytoplasm] -> PAS_chr1-3_0156 [endoplasmic reticulum] + PAS_chr1-3_0156_sp [endoplasmic reticulum]. PAS_chr1-3_0156_Signal peptidase, no gene assigned.
- PAS_chr1-3_0156_sp [endoplasmic reticulum] -> PAS_chr1-3_0156_sp [cytoplasm]. PAS_chr1-3_0156_export sp to cytosol, no gene assigned.
- 8 Ubiquitin_for_Transfer [cytoplasm] + PAS_chr1-3_0156_OG_M1_M9_misf_G5 [endoplasmic reticulum] -> 8 Ubiquitin [cytoplasm] + PAS_chr1-3_0156_OG_M1_M9_misf_G6 [cytoplasm]. PAS chr1-3 0156 OG M1 M9 ERADM sec Sbh1p Sss1p Ssh1p Cdc48p Ubx2p Ufd1p Npl4p complex, no gene assigned.
- PAS_chr1-3_0156_OG_M1_M9_misf_G6 [cytoplasm] -> 2 N-Acetyl-D-glucosamine 1-phosphate [cytoplasm] + 9 D-Mannose [endoplasmic reticulum] + PAS_chr1-3_0156_misfolding [cytoplasm]. PAS chr1-3 0156 OG M1 M9 ERAD sec Dsk2p Rad23p Png1p Uba1p complex, no gene assigned.
- PAS_chr1-3_0156_OG_M1_M8_COP_coated [endoplasmic reticulum] -> PAS_chr1-3_0156_OG_M1_M8_COP_coated [cytoplasm]. PAS_chr1-3_0156_OG_M1_M8_COPII_common_ERGLA_Sec12p_Sar1p_Sec23p_Sec24p_Erv29p COPII formation, no gene assigned.
- H2O [cytoplasm] + GTP [cytoplasm] + PAS_chr1-3_0156_OG_M1_M8_COP_coated [cytoplasm] -> H+ [cytoplasm] + Phosphate [cytoplasm] + GDP [cytoplasm] + PAS_chr1-3_0156_OG_M1_M8 [Golgi]. PAS_chr1-3_0156_OG_M1_M8_COPII_common_ERGLA_Ypt1p_Uso1p_bug1p_Bet3p_Bet5p_Trs20p_Trs23p_Trs31p_Trs33p COPII fusion, no gene assigned.
- 2 H2O [cytoplasm] + 2 GTP [cytoplasm] + PAS_chr1-3_0156_OG_M1_M8_GNG_G4_GOG_G1_mature [Golgi] -> 2 H+ [cytoplasm] + 2 Phosphate [cytoplasm] + 2 GDP [cytoplasm] + PAS_chr1-3_0156_OG_M1_M8_GNG_G4_GOG_G1_mature_COPI_G1 [cytoplasm]. PAS chr1-3 0156 OG M1 M8 GNG G4 GOG G1 mature GLER COPI formation Arf1p Gea2p Rer1p Erd2p Cop1p Sec26p Sec27p Sec21p Ret2p Sec28p Ret3p, no gene assigned.
- PAS_chr1-3_0156_OG_M1_M8_GNG_G4_GOG_G1_mature_COPI_G1 [cytoplasm] -> PAS_chr1-3_0156_mature [endoplasmic reticulum]. PAS chr1-3 0156 OG M1 M8 GNG G4 GOG G1 mature GLER COPI uncoating and fission Rer1p Ret2p Cop1p Sec27p Sec21p Bet1p, no gene assigned.
- PAS_chr1-3_0156_mature [endoplasmic reticulum] -> PAS_chr1-3_0156_folding [endoplasmic reticulum membrane]. PAS_chr1-3_0156_OG_M1_M8_GNG_G4_GOG_G1_mature_GLER3_final demand, no gene assigned.
- PAS_chr1-3_0156_folding [endoplasmic reticulum membrane] -> AGAT_PP_no_1_fwd_complex [cytoplasm]. AGAT_PP_no_1_fwd_complex_formation, no gene assigned.
- PAS_chr1-3_0185_peptide [cytoplasm] -> PAS_chr1-3_0185_peptide [mitochondrion]. Importing PAS_chr1-3_0185 into m, no gene assigned.
- PAS_chr1-3_0185_subunit [mitochondrion] -> PAS_chr1-3_0185_subunit [cytoplasm]. export PAS_chr1-3_0185 subunit from m, no gene assigned.
- PAS_chr1-3_0185_subunit [mitochondrion] -> PAS_chr1-3_0185_subunit [cytoplasm]. export PAS_chr1-3_0185 subunit from m, no gene assigned.
- PAS_chr1-3_0190_peptide [cytoplasm] -> PAS_chr1-3_0190_peptide [mitochondrion]. Importing PAS_chr1-3_0190 into m, no gene assigned.
- PAS_chr1-3_0190_subunit [mitochondrion] -> PAS_chr1-3_0190_subunit [cytoplasm]. export PAS_chr1-3_0190 subunit from m, no gene assigned.
- PAS_chr1-3_0190_subunit [mitochondrion] -> PAS_chr1-3_0190_subunit [cytoplasm]. export PAS_chr1-3_0190 subunit from m, no gene assigned.
- PAS_chr1-3_0194_peptide [cytoplasm] -> PAS_chr1-3_0194_peptide [mitochondrion]. Importing PAS_chr1-3_0194 into m, no gene assigned.
- PAS_chr1-3_0194_subunit [mitochondrion] -> PAS_chr1-3_0194_subunit [cytoplasm]. export PAS_chr1-3_0194 subunit from m, no gene assigned.
- PAS_chr1-3_0194_subunit [mitochondrion] -> PAS_chr1-3_0194_subunit [cytoplasm]. export PAS_chr1-3_0194 subunit from m, no gene assigned.
- PAS_chr1-3_0206_peptide [cytoplasm] -> PAS_chr1-3_0206_peptide [vacuolar membrane]. Importing PAS_chr1-3_0206 into vm, no gene assigned.
- PAS_chr1-3_0206_subunit [vacuolar membrane] -> PAS_chr1-3_0206_subunit [cytoplasm]. export PAS_chr1-3_0206 subunit from vm, no gene assigned.
- PAS_chr1-3_0206_subunit [vacuolar membrane] -> PAS_chr1-3_0206_subunit [cytoplasm]. export PAS_chr1-3_0206 subunit from vm, no gene assigned.
- PAS_chr1-3_0210_peptide [cytoplasm] -> PAS_chr1-3_0210_peptide [mitochondrion]. Importing PAS_chr1-3_0210 into m, no gene assigned.
- PAS_chr1-3_0210_subunit [mitochondrion] -> PAS_chr1-3_0210_subunit [cytoplasm]. export PAS_chr1-3_0210 subunit from m, no gene assigned.
- PAS_chr1-3_0210_subunit [mitochondrion] -> PAS_chr1-3_0210_subunit [cytoplasm]. export PAS_chr1-3_0210 subunit from m, no gene assigned.
- H2O [cytoplasm] + PAS_chr1-3_0212_translocate_3 [cytoplasm] -> PAS_chr1-3_0212 [endoplasmic reticulum] + PAS_chr1-3_0212_sp [endoplasmic reticulum]. PAS_chr1-3_0212 Signal peptidase, no gene assigned.
- PAS_chr1-3_0212_sp [endoplasmic reticulum] -> PAS_chr1-3_0212_sp [cytoplasm]. PAS_chr1-3_0212_export sp to cytosol, no gene assigned.
- 8 Ubiquitin_for_Transfer [cytoplasm] + PAS_chr1-3_0212_OG_M1_misf_G5 [endoplasmic reticulum] -> 8 Ubiquitin [cytoplasm] + PAS_chr1-3_0212_OG_M1_misf_G6 [cytoplasm]. PAS chr1-3 0212 OG M1 ERADM sec Sbh1p Sss1p Ssh1p Cdc48p Ubx2p Ufd1p Npl4p complex, no gene assigned.
- PAS_chr1-3_0212_OG_M1_misf_G6 [cytoplasm] -> D-Mannose [endoplasmic reticulum] + PAS_chr1-3_0212_misfolding [cytoplasm]. PAS chr1-3 0212 OG M1 ERAD sec Dsk2p Rad23p Png1p Uba1p complex, no gene assigned.
- PAS_chr1-3_0212_OG_M1_COP_coated [endoplasmic reticulum] -> PAS_chr1-3_0212_OG_M1_COP_coated [cytoplasm]. PAS_chr1-3_0212_OG_M1_COPII_common_ERGLA_Sec12p_Sar1p_Sec23p_Sec24p_Erv29p COPII formation, no gene assigned.
- H2O [cytoplasm] + GTP [cytoplasm] + PAS_chr1-3_0212_OG_M1_COP_coated [cytoplasm] -> H+ [cytoplasm] + Phosphate [cytoplasm] + GDP [cytoplasm] + PAS_chr1-3_0212_OG_M1 [Golgi]. PAS_chr1-3_0212_OG_M1_COPII_common_ERGLA_Ypt1p_Uso1p_bug1p_Bet3p_Bet5p_Trs20p_Trs23p_Trs31p_Trs33p COPII fusion, no gene assigned.
- 2 H2O [cytoplasm] + 2 GTP [cytoplasm] + PAS_chr1-3_0212_OG_M1_GOG_G1_mature [Golgi] -> 2 H+ [cytoplasm] + 2 Phosphate [cytoplasm] + 2 GDP [cytoplasm] + PAS_chr1-3_0212_OG_M1_GOG_G1_mature_COPI_G1 [cytoplasm]. PAS chr1-3 0212 OG M1 GOG G1 mature GLER COPI formation Arf1p Gea2p Rer1p Erd2p Cop1p Sec26p Sec27p Sec21p Ret2p Sec28p Ret3p, no gene assigned.
- PAS_chr1-3_0212_OG_M1_GOG_G1_mature_COPI_G1 [cytoplasm] -> PAS_chr1-3_0212_mature [endoplasmic reticulum]. PAS chr1-3 0212 OG M1 GOG G1 mature GLER COPI uncoating and fission Rer1p Ret2p Cop1p Sec27p Sec21p Bet1p, no gene assigned.
- PAS_chr1-3_0212_mature [endoplasmic reticulum] -> PAS_chr1-3_0212_folding [endoplasmic reticulum membrane]. PAS_chr1-3_0212_OG_M1_GOG_G1_mature_GLER3_final demand, no gene assigned.
- PAS_chr1-3_0212_folding [endoplasmic reticulum membrane] -> LNS14DM_no_2_fwd_complex [cytoplasm]. LNS14DM_no_2_fwd_complex_formation, no gene assigned.
- 9 H2O [cytoplasm] + 9 ATP [cytoplasm] + PAS_chr1-3_0218_translocate_3 [cytoplasm] -> 9 H+ [cytoplasm] + 9 Phosphate [cytoplasm] + 9 ADP [cytoplasm] + PAS_chr1-3_0218 [endoplasmic reticulum]. PAS_chr1-3_0218_Post_translation_PSTA_sec_BIP_NEFS_complex, no gene assigned.
- H2O [cytoplasm] + PAS_chr1-3_0218_translocate_3 [cytoplasm] -> PAS_chr1-3_0218 [endoplasmic reticulum] + PAS_chr1-3_0218_sp [endoplasmic reticulum]. PAS_chr1-3_0218_Signal peptidase, no gene assigned.
- PAS_chr1-3_0218_sp [endoplasmic reticulum] -> PAS_chr1-3_0218_sp [cytoplasm]. PAS_chr1-3_0218_export sp to cytosol, no gene assigned.
- 8 Ubiquitin_for_Transfer [cytoplasm] + PAS_chr1-3_0218_misf_G5 [endoplasmic reticulum] -> 8 Ubiquitin [cytoplasm] + PAS_chr1-3_0218_misf_G6 [cytoplasm]. PAS_chr1-3_0218_ERADM_sec_Sbh1p_Sss1p_Ssh1p_Cdc48p_Ubx2p_Ufd1p_Npl4p_complex, no gene assigned.
- PAS_chr1-3_0218_COP_coated [endoplasmic reticulum] -> PAS_chr1-3_0218_COP_coated [cytoplasm]. PAS_chr1-3_0218_COPII_common_ERGLA_Sec12p_Sar1p_Sec23p_Sec24p_Erv29p COPII formation, no gene assigned.
- H2O [cytoplasm] + GTP [cytoplasm] + PAS_chr1-3_0218_COP_coated [cytoplasm] -> H+ [cytoplasm] + Phosphate [cytoplasm] + GDP [cytoplasm] + PAS_chr1-3_0218 [Golgi]. PAS_chr1-3_0218_COPII_common_ERGLA_Ypt1p_Uso1p_bug1p_Bet3p_Bet5p_Trs20p_Trs23p_Trs31p_Trs33p COPII fusion, no gene assigned.
- 2 H2O [cytoplasm] + 2 GTP [cytoplasm] + PAS_chr1-3_0218_mature [Golgi] -> 2 H+ [cytoplasm] + 2 Phosphate [cytoplasm] + 2 GDP [cytoplasm] + PAS_chr1-3_0218_mature_COPI_G1 [cytoplasm]. PAS chr1-3 0218 mature GLER COPI formation Arf1p Gea2p Rer1p Erd2p Cop1p Sec26p Sec27p Sec21p Ret2p Sec28p Ret3p, no gene assigned.
- PAS_chr1-3_0218_mature_COPI_G1 [cytoplasm] -> PAS_chr1-3_0218_mature [endoplasmic reticulum]. PAS chr1-3 0218 mature GLER COPI uncoating and fission Rer1p Ret2p Cop1p Sec27p Sec21p Bet1p, no gene assigned.
- PAS_chr1-3_0218_mature [endoplasmic reticulum] -> PAS_chr1-3_0218_folding [endoplasmic reticulum membrane]. PAS_chr1-3_0218_mature_GLER3_final demand, no gene assigned.
- PAS_chr1-3_0218_folding [endoplasmic reticulum membrane] -> MIPCS124_SC_no_1_fwd_complex [cytoplasm]. MIPCS124_SC_no_1_fwd_complex_formation, no gene assigned.
- PAS_chr1-3_0218_folding [endoplasmic reticulum membrane] -> MIPCS126_SC_no_1_fwd_complex [cytoplasm]. MIPCS126_SC_no_1_fwd_complex_formation, no gene assigned.
- PAS_chr1-3_0218_folding [endoplasmic reticulum membrane] -> MIPCS224_SC_no_1_fwd_complex [cytoplasm]. MIPCS224_SC_no_1_fwd_complex_formation, no gene assigned.
- PAS_chr1-3_0218_folding [endoplasmic reticulum membrane] -> MIPCS226_SC_no_1_fwd_complex [cytoplasm]. MIPCS226_SC_no_1_fwd_complex_formation, no gene assigned.
- PAS_chr1-3_0218_folding [endoplasmic reticulum membrane] -> MIPCS324_SC_no_1_fwd_complex [cytoplasm]. MIPCS324_SC_no_1_fwd_complex_formation, no gene assigned.
- PAS_chr1-3_0218_folding [endoplasmic reticulum membrane] -> MIPCS326_SC_no_1_fwd_complex [cytoplasm]. MIPCS326_SC_no_1_fwd_complex_formation, no gene assigned.
- PAS_chr1-3_0218_folding [endoplasmic reticulum membrane] -> MIPCS424_SC_no_1_fwd_complex [cytoplasm]. MIPCS424_SC_no_1_fwd_complex_formation, no gene assigned.
- PAS_chr1-3_0218_folding [endoplasmic reticulum membrane] -> MIPCS426_SC_no_1_fwd_complex [cytoplasm]. MIPCS426_SC_no_1_fwd_complex_formation, no gene assigned.
- PAS_chr1-3_0220_peptide [cytoplasm] -> PAS_chr1-3_0220_peptide [mitochondrion]. Importing PAS_chr1-3_0220 into m, no gene assigned.
- PAS_chr1-3_0220_subunit [mitochondrion] -> PAS_chr1-3_0220_subunit [cytoplasm]. export PAS_chr1-3_0220 subunit from m, no gene assigned.
- PAS_chr1-3_0220_subunit [mitochondrion] -> PAS_chr1-3_0220_subunit [cytoplasm]. export PAS_chr1-3_0220 subunit from m, no gene assigned.
- 43 H2O [cytoplasm] + 43 ATP [cytoplasm] + PAS_chr1-3_0225_translocate_3 [cytoplasm] -> 43 H+ [cytoplasm] + 43 Phosphate [cytoplasm] + 43 ADP [cytoplasm] + PAS_chr1-3_0225 [endoplasmic reticulum]. PAS_chr1-3_0225_Post_translation_PSTA_sec_BIP_NEFS_complex, no gene assigned.
- H2O [cytoplasm] + PAS_chr1-3_0225_translocate_3 [cytoplasm] -> PAS_chr1-3_0225 [endoplasmic reticulum] + PAS_chr1-3_0225_sp [endoplasmic reticulum]. PAS_chr1-3_0225_Signal peptidase, no gene assigned.
- PAS_chr1-3_0225_sp [endoplasmic reticulum] -> PAS_chr1-3_0225_sp [cytoplasm]. PAS_chr1-3_0225_export sp to cytosol, no gene assigned.
- 8 Ubiquitin_for_Transfer [cytoplasm] + PAS_chr1-3_0225_OG_M1_M9_misf_G5 [endoplasmic reticulum] -> 8 Ubiquitin [cytoplasm] + PAS_chr1-3_0225_OG_M1_M9_misf_G6 [cytoplasm]. PAS chr1-3 0225 OG M1 M9 ERADM sec Sbh1p Sss1p Ssh1p Cdc48p Ubx2p Ufd1p Npl4p complex, no gene assigned.
- PAS_chr1-3_0225_OG_M1_M9_misf_G6 [cytoplasm] -> 2 N-Acetyl-D-glucosamine 1-phosphate [cytoplasm] + 8 D-Mannose [endoplasmic reticulum] + PAS_chr1-3_0225_misfolding [cytoplasm]. PAS chr1-3 0225 OG M1 M9 ERAD sec Dsk2p Rad23p Png1p Uba1p complex, no gene assigned.
- PAS_chr1-3_0225_OG_M1_M8_COP_coated [endoplasmic reticulum] -> PAS_chr1-3_0225_OG_M1_M8_COP_coated [cytoplasm]. PAS_chr1-3_0225_OG_M1_M8_COPII_common_ERGLA_Sec12p_Sar1p_Sec23p_Sec24p_Erv29p COPII formation, no gene assigned.
- H2O [cytoplasm] + GTP [cytoplasm] + PAS_chr1-3_0225_OG_M1_M8_COP_coated [cytoplasm] -> H+ [cytoplasm] + Phosphate [cytoplasm] + GDP [cytoplasm] + PAS_chr1-3_0225_OG_M1_M8 [Golgi]. PAS_chr1-3_0225_OG_M1_M8_COPII_common_ERGLA_Ypt1p_Uso1p_bug1p_Bet3p_Bet5p_Trs20p_Trs23p_Trs31p_Trs33p COPII fusion, no gene assigned.
- 2 H2O [cytoplasm] + 2 GTP [cytoplasm] + PAS_chr1-3_0225_OG_M1_M8_GNG_G4_GOG_G1_mature [Golgi] -> 2 H+ [cytoplasm] + 2 Phosphate [cytoplasm] + 2 GDP [cytoplasm] + PAS_chr1-3_0225_OG_M1_M8_GNG_G4_GOG_G1_mature_COPI_G1 [cytoplasm]. PAS chr1-3 0225 OG M1 M8 GNG G4 GOG G1 mature GLER COPI formation Arf1p Gea2p Rer1p Erd2p Cop1p Sec26p Sec27p Sec21p Ret2p Sec28p Ret3p, no gene assigned.
- PAS_chr1-3_0225_OG_M1_M8_GNG_G4_GOG_G1_mature_COPI_G1 [cytoplasm] -> PAS_chr1-3_0225_mature [endoplasmic reticulum]. PAS chr1-3 0225 OG M1 M8 GNG G4 GOG G1 mature GLER COPI uncoating and fission Rer1p Ret2p Cop1p Sec27p Sec21p Bet1p, no gene assigned.
- PAS_chr1-3_0225_mature [endoplasmic reticulum] -> PAS_chr1-3_0225_folding [endoplasmic reticulum membrane]. PAS_chr1-3_0225_OG_M1_M8_GNG_G4_GOG_G1_mature_GLER3_final demand, no gene assigned.
- PAS_chr1-3_0225_folding [endoplasmic reticulum membrane] + PAS_chr3_0602_folding [endoplasmic reticulum membrane] -> 13GS_no_2_fwd_complex [cytoplasm]. 13GS_no_2_fwd_complex_formation, no gene assigned.
- H2O [cytoplasm] + PAS_chr1-3_0226_translocate_3 [cytoplasm] -> PAS_chr1-3_0226 [endoplasmic reticulum] + PAS_chr1-3_0226_sp [endoplasmic reticulum]. PAS_chr1-3_0226 Signal peptidase, no gene assigned.
- PAS_chr1-3_0226_sp [endoplasmic reticulum] -> PAS_chr1-3_0226_sp [cytoplasm]. PAS_chr1-3_0226_export sp to cytosol, no gene assigned.
- 8 Ubiquitin_for_Transfer [cytoplasm] + PAS_chr1-3_0226_GPI_G6_M9_misf_G5 [endoplasmic reticulum] -> 8 Ubiquitin [cytoplasm] + PAS_chr1-3_0226_GPI_G6_M9_misf_G6 [cytoplasm]. PAS_chr1-3_0226_GPI_G6_M9_Survaliancecplx formation of misfoled protein_Yos9p_Hrd1p_Hrd3p, no gene assigned.
- PAS_chr1-3_0226_GPI_G6_M9_misf_G6 [cytoplasm] -> 2 N-Acetyl-D-glucosamine 1-phosphate [cytoplasm] + 7 D-Mannose [endoplasmic reticulum] + PAS_chr1-3_0226_misfolding [cytoplasm]. PAS chr1-3 0226 GPI G6 M9 ERAD sec Dsk2p Rad23p Png1p Uba1p complex, no gene assigned.
- PAS_chr1-3_0226_GPI_G6_M8_GPI_G1_COP [endoplasmic reticulum] -> PAS_chr1-3_0226_GPI_G6_M8_GPI_G2_COP [cytoplasm]. PAS_chr1-3_0226_GPI_G6_M8_COPII_GPI_ERGLB_Sec13p_Sec31p_Sec16p_Sed4p_Sec5p_Sec17p COPII formation, no gene assigned.
- H2O [cytoplasm] + GTP [cytoplasm] + PAS_chr1-3_0226_GPI_G6_M8_GPI_G2_COP [cytoplasm] -> H+ [cytoplasm] + Phosphate [cytoplasm] + GDP [cytoplasm] + PAS_chr1-3_0226_GPI_G6_M8 [Golgi]. PAS_chr1-3_0226_GPI_G6_M8_COPII_GPI_ERGLB_Ypt1p_Uso1p_Bet3p_Bet5p_Trs20p_Trs23p_Trs31p_Trs33p_complex COPII fusion, no gene assigned.
- H2O [cytoplasm] + GTP [cytoplasm] + PAS_chr1-3_0226_GPI_G6_M8_GNG_G4_mature [Golgi] -> H+ [cytoplasm] + Phosphate [cytoplasm] + GDP [cytoplasm] + PAS_chr1-3_0226_folding [cell envelope]. PAS chr1-3 0226 GPI G6 M8 GNG G4 mature LDSV Arf1p Sec3p Sec5p Sec6p Sec8p Sec10p Sec15p Exo70p Exo84p Sec4p Chc1p Clc1p, no gene assigned.
- PAS_chr1-3_0226_folding [cell envelope] -> 13GS_no_5_fwd_complex [cytoplasm]. 13GS_no_5_fwd_complex_formation, no gene assigned.
- 10 H2O [cytoplasm] + 10 ATP [cytoplasm] + PAS_chr1-3_0235_translocate_3 [cytoplasm] -> 10 H+ [cytoplasm] + 10 Phosphate [cytoplasm] + 10 ADP [cytoplasm] + PAS_chr1-3_0235 [endoplasmic reticulum]. PAS_chr1-3_0235_Post_translation_PSTA_sec_BIP_NEFS_complex, no gene assigned.
- H2O [cytoplasm] + PAS_chr1-3_0235_translocate_3 [cytoplasm] -> PAS_chr1-3_0235 [endoplasmic reticulum] + PAS_chr1-3_0235_sp [endoplasmic reticulum]. PAS_chr1-3_0235_Signal peptidase, no gene assigned.
- PAS_chr1-3_0235_sp [endoplasmic reticulum] -> PAS_chr1-3_0235_sp [cytoplasm]. PAS_chr1-3_0235_export sp to cytosol, no gene assigned.
- 8 Ubiquitin_for_Transfer [cytoplasm] + PAS_chr1-3_0235_misf_G5 [endoplasmic reticulum] -> 8 Ubiquitin [cytoplasm] + PAS_chr1-3_0235_misf_G6 [cytoplasm]. PAS_chr1-3_0235_Survaliancecplx formation of misfoled protein_Yos9p_Hrd1p_Hrd3p, no gene assigned.
- PAS_chr1-3_0235_COP_coated [endoplasmic reticulum] -> PAS_chr1-3_0235_COP_coated [cytoplasm]. PAS_chr1-3_0235_COPII_common_ERGLA_Sec12p_Sar1p_Sec23p_Sec24p_Erv29p COPII formation, no gene assigned.
- H2O [cytoplasm] + GTP [cytoplasm] + PAS_chr1-3_0235_COP_coated [cytoplasm] -> H+ [cytoplasm] + Phosphate [cytoplasm] + GDP [cytoplasm] + PAS_chr1-3_0235 [Golgi]. PAS_chr1-3_0235_COPII_common_ERGLA_Ypt1p_Uso1p_Bet3p_Bet5p_Trs20p_Trs23p_Trs31p_Trs33p COPII fusion, no gene assigned.
- 2 H2O [cytoplasm] + 2 GTP [cytoplasm] + PAS_chr1-3_0235_mature [Golgi] -> 2 H+ [cytoplasm] + 2 Phosphate [cytoplasm] + 2 GDP [cytoplasm] + PAS_chr1-3_0235_mature_COPI_G1 [cytoplasm]. PAS chr1-3 0235 mature GLER COPI formation Arf1p Gea2p Rer1p Erd2p Cop1p Sec26p Sec27p Sec21p Ret2p Sec28p Ret3p, no gene assigned.
- PAS_chr1-3_0235_mature_COPI_G1 [cytoplasm] -> PAS_chr1-3_0235_mature [endoplasmic reticulum]. PAS chr1-3 0235 mature GLER COPI uncoating and fission Rer1p Ret2p Cop1p Sec27p Sec21p Bet1p, no gene assigned.
- PAS_chr1-3_0238_peptide [cytoplasm] -> PAS_chr1-3_0238_peptide [mitochondrion]. Importing PAS_chr1-3_0238 into m, no gene assigned.
- PAS_chr1-3_0238_subunit [mitochondrion] -> PAS_chr1-3_0238_subunit [cytoplasm]. export PAS_chr1-3_0238 subunit from m, no gene assigned.
- PAS_chr1-3_0238_subunit [mitochondrion] -> PAS_chr1-3_0238_subunit [cytoplasm]. export PAS_chr1-3_0238 subunit from m, no gene assigned.
- PAS_chr1-3_0244_peptide [cytoplasm] -> PAS_chr1-3_0244_peptide [mitochondrion]. Importing PAS_chr1-3_0244 into m, no gene assigned.
- PAS_chr1-3_0244_subunit [mitochondrion] -> PAS_chr1-3_0244_subunit [cytoplasm]. export PAS_chr1-3_0244 subunit from m, no gene assigned.
- PAS_chr1-3_0244_subunit [mitochondrion] -> PAS_chr1-3_0244_subunit [cytoplasm]. export PAS_chr1-3_0244 subunit from m, no gene assigned.
- 6 H2O [cytoplasm] + 6 ATP [cytoplasm] + PAS_chr1-3_0248_translocate_3 [cytoplasm] -> 6 H+ [cytoplasm] + 6 Phosphate [cytoplasm] + 6 ADP [cytoplasm] + PAS_chr1-3_0248 [endoplasmic reticulum]. PAS_chr1-3_0248_Post_translation_PSTA_sec_BIP_NEFS_complex, no gene assigned.
- H2O [cytoplasm] + PAS_chr1-3_0248_translocate_3 [cytoplasm] -> PAS_chr1-3_0248 [endoplasmic reticulum] + PAS_chr1-3_0248_sp [endoplasmic reticulum]. PAS_chr1-3_0248_Signal peptidase, no gene assigned.
- PAS_chr1-3_0248_sp [endoplasmic reticulum] -> PAS_chr1-3_0248_sp [cytoplasm]. PAS_chr1-3_0248_export sp to cytosol, no gene assigned.
- 8 Ubiquitin_for_Transfer [cytoplasm] + PAS_chr1-3_0248_misf_G5 [endoplasmic reticulum] -> 8 Ubiquitin [cytoplasm] + PAS_chr1-3_0248_misf_G6 [cytoplasm]. PAS_chr1-3_0248_ERADM_sec_Sbh1p_Sss1p_Ssh1p_Cdc48p_Ubx2p_Ufd1p_Npl4p_complex, no gene assigned.
- PAS_chr1-3_0248_COP_coated [endoplasmic reticulum] -> PAS_chr1-3_0248_COP_coated [cytoplasm]. PAS_chr1-3_0248_COPII_common_ERGLA_Sec12p_Sar1p_Sec23p_Sec24p_Erv29p COPII formation, no gene assigned.
- H2O [cytoplasm] + GTP [cytoplasm] + PAS_chr1-3_0248_COP_coated [cytoplasm] -> H+ [cytoplasm] + Phosphate [cytoplasm] + GDP [cytoplasm] + PAS_chr1-3_0248 [Golgi]. PAS_chr1-3_0248_COPII_common_ERGLA_Ypt1p_Uso1p_bug1p_Bet3p_Bet5p_Trs20p_Trs23p_Trs31p_Trs33p COPII fusion, no gene assigned.
- 2 H2O [cytoplasm] + 2 GTP [cytoplasm] + PAS_chr1-3_0248_mature [Golgi] -> 2 H+ [cytoplasm] + 2 Phosphate [cytoplasm] + 2 GDP [cytoplasm] + PAS_chr1-3_0248_mature_COPI_G1 [cytoplasm]. PAS chr1-3 0248 mature GLER COPI formation Arf1p Gea2p Rer1p Erd2p Cop1p Sec26p Sec27p Sec21p Ret2p Sec28p Ret3p, no gene assigned.
- PAS_chr1-3_0248_mature_COPI_G1 [cytoplasm] -> PAS_chr1-3_0248_mature [endoplasmic reticulum]. PAS chr1-3 0248 mature GLER COPI uncoating and fission Rer1p Ret2p Cop1p Sec27p Sec21p Bet1p, no gene assigned.
- PAS_chr1-3_0248_mature [endoplasmic reticulum] -> PAS_chr1-3_0248_folding [endoplasmic reticulum membrane]. PAS_chr1-3_0248_mature_GLER3_final demand, no gene assigned.
- PAS_chr1-4_0685_folding [endoplasmic reticulum membrane] + PAS_chr2-1_0423_folding [endoplasmic reticulum membrane] + PAS_chr1-3_0248_folding [endoplasmic reticulum membrane] + PAS_chr2-2_0346_folding [endoplasmic reticulum membrane] + PAS_chr3_0741_folding [endoplasmic reticulum membrane] + PAS_chr3_1142_folding [endoplasmic reticulum membrane] + PAS_chr4_0610_folding [endoplasmic reticulum membrane] -> DOLASNT_no_1_fwd_complex [cytoplasm]. DOLASNT_no_1_fwd_complex_formation, no gene assigned.
- PAS_chr1-3_0250_peptide [cytoplasm] -> PAS_chr1-3_0250_peptide [mitochondrion]. Importing PAS_chr1-3_0250 into m, no gene assigned.
- PAS_chr1-3_0250_subunit [mitochondrion] -> PAS_chr1-3_0250_subunit [cytoplasm]. export PAS_chr1-3_0250 subunit from m, no gene assigned.
- PAS_chr1-3_0250_subunit [mitochondrion] -> PAS_chr1-3_0250_subunit [cytoplasm]. export PAS_chr1-3_0250 subunit from m, no gene assigned.
- 10 H2O [cytoplasm] + 10 ATP [cytoplasm] + PAS_chr1-3_0251_translocate_3 [cytoplasm] -> 10 H+ [cytoplasm] + 10 Phosphate [cytoplasm] + 10 ADP [cytoplasm] + PAS_chr1-3_0251 [endoplasmic reticulum]. PAS_chr1-3_0251_Post_translation_PSTA_sec_BIP_NEFS_complex, no gene assigned.
- H2O [cytoplasm] + PAS_chr1-3_0251_translocate_3 [cytoplasm] -> PAS_chr1-3_0251 [endoplasmic reticulum] + PAS_chr1-3_0251_sp [endoplasmic reticulum]. PAS_chr1-3_0251_Signal peptidase, no gene assigned.
- PAS_chr1-3_0251_sp [endoplasmic reticulum] -> PAS_chr1-3_0251_sp [cytoplasm]. PAS_chr1-3_0251_export sp to cytosol, no gene assigned.
- 8 Ubiquitin_for_Transfer [cytoplasm] + PAS_chr1-3_0251_misf_G5 [endoplasmic reticulum] -> 8 Ubiquitin [cytoplasm] + PAS_chr1-3_0251_misf_G6 [cytoplasm]. PAS_chr1-3_0251_ERADM_sec_Sbh1p_Sss1p_Ssh1p_Cdc48p_Ubx2p_Ufd1p_Npl4p_complex, no gene assigned.
- PAS_chr1-3_0251_COP_coated [endoplasmic reticulum] -> PAS_chr1-3_0251_COP_coated [cytoplasm]. PAS_chr1-3_0251_COPII_common_ERGLA_Sec12p_Sar1p_Sec23p_Sec24p_Erv29p COPII formation, no gene assigned.
- H2O [cytoplasm] + GTP [cytoplasm] + PAS_chr1-3_0251_COP_coated [cytoplasm] -> H+ [cytoplasm] + Phosphate [cytoplasm] + GDP [cytoplasm] + PAS_chr1-3_0251 [Golgi]. PAS_chr1-3_0251_COPII_common_ERGLA_Ypt1p_Uso1p_bug1p_Bet3p_Bet5p_Trs20p_Trs23p_Trs31p_Trs33p COPII fusion, no gene assigned.
- 2 H2O [cytoplasm] + 2 GTP [cytoplasm] + PAS_chr1-3_0251_mature [Golgi] -> 2 H+ [cytoplasm] + 2 Phosphate [cytoplasm] + 2 GDP [cytoplasm] + PAS_chr1-3_0251_mature_COPI_G1 [cytoplasm]. PAS chr1-3 0251 mature GLER COPI formation Arf1p Gea2p Rer1p Erd2p Cop1p Sec26p Sec27p Sec21p Ret2p Sec28p Ret3p, no gene assigned.
- PAS_chr1-3_0251_mature_COPI_G1 [cytoplasm] -> PAS_chr1-3_0251_mature [endoplasmic reticulum]. PAS chr1-3 0251 mature GLER COPI uncoating and fission Rer1p Ret2p Cop1p Sec27p Sec21p Bet1p, no gene assigned.
- PAS_chr1-3_0251_mature [endoplasmic reticulum] -> PAS_chr1-3_0251_folding [endoplasmic reticulum membrane]. PAS_chr1-3_0251_mature_GLER3_final demand, no gene assigned.
- PAS_chr1-3_0251_folding [endoplasmic reticulum membrane] -> DOLPMT5_no_1_fwd_complex [cytoplasm]. DOLPMT5_no_1_fwd_complex_formation, no gene assigned.
- PAS_chr1-3_0251_folding [endoplasmic reticulum membrane] -> sec_Och1p_complex [Golgi]. sec_Och1p_complex_formation, no gene assigned.
- PAS_chr1-3_0269_peptide [cytoplasm] -> PAS_chr1-3_0269_peptide [mitochondrion]. Importing PAS_chr1-3_0269 into m, no gene assigned.
- PAS_chr1-3_0269_subunit [mitochondrion] -> PAS_chr1-3_0269_subunit [cytoplasm]. export PAS_chr1-3_0269 subunit from m, no gene assigned.
- PAS_chr1-3_0269_subunit [mitochondrion] -> PAS_chr1-3_0269_subunit [cytoplasm]. export PAS_chr1-3_0269 subunit from m, no gene assigned.
- PAS_chr1-3_0271_peptide [cytoplasm] -> PAS_chr1-3_0271_peptide [mitochondrion]. Importing PAS_chr1-3_0271 into m, no gene assigned.
- PAS_chr1-3_0271_subunit [mitochondrion] -> PAS_chr1-3_0271_subunit [cytoplasm]. export PAS_chr1-3_0271 subunit from m, no gene assigned.
- PAS_chr1-3_0271_subunit [mitochondrion] -> PAS_chr1-3_0271_subunit [cytoplasm]. export PAS_chr1-3_0271 subunit from m, no gene assigned.
- 10 H2O [cytoplasm] + 10 ATP [cytoplasm] + PAS_chr1-3_0273_translocate_3 [cytoplasm] -> 10 H+ [cytoplasm] + 10 Phosphate [cytoplasm] + 10 ADP [cytoplasm] + PAS_chr1-3_0273 [endoplasmic reticulum]. PAS_chr1-3_0273_Post_translation_PSTA_sec_BIP_NEFS_complex, no gene assigned.
- H2O [cytoplasm] + PAS_chr1-3_0273_translocate_3 [cytoplasm] -> PAS_chr1-3_0273 [endoplasmic reticulum] + PAS_chr1-3_0273_sp [endoplasmic reticulum]. PAS_chr1-3_0273_Signal peptidase, no gene assigned.
- PAS_chr1-3_0273_sp [endoplasmic reticulum] -> PAS_chr1-3_0273_sp [cytoplasm]. PAS_chr1-3_0273_export sp to cytosol, no gene assigned.
- 8 Ubiquitin_for_Transfer [cytoplasm] + PAS_chr1-3_0273_misf_G5 [endoplasmic reticulum] -> 8 Ubiquitin [cytoplasm] + PAS_chr1-3_0273_misf_G6 [cytoplasm]. PAS_chr1-3_0273_Survaliancecplx formation of misfoled protein_Yos9p_Hrd1p_Hrd3p, no gene assigned.
- PAS_chr1-3_0273_COP_coated [endoplasmic reticulum] -> PAS_chr1-3_0273_COP_coated [cytoplasm]. PAS_chr1-3_0273_COPII_common_ERGLA_Sec12p_Sar1p_Sec23p_Sec24p_Erv29p COPII formation, no gene assigned.
- H2O [cytoplasm] + GTP [cytoplasm] + PAS_chr1-3_0273_COP_coated [cytoplasm] -> H+ [cytoplasm] + Phosphate [cytoplasm] + GDP [cytoplasm] + PAS_chr1-3_0273 [Golgi]. PAS_chr1-3_0273_COPII_common_ERGLA_Ypt1p_Uso1p_bug1p_Bet3p_Bet5p_Trs20p_Trs23p_Trs31p_Trs33p COPII fusion, no gene assigned.
- PAS_chr1-3_0273_mature [Golgi] -> PAS_chr1-3_0273_folding [mitochondrion]. PAS chr1-3 0273 mature transportFromGolgiToOthercompartment, no gene assigned.
- PAS_chr1-3_0273_folding [mitochondrion] -> CYSS_no_1_fwd_complex [cytoplasm]. CYSS_no_1_fwd_complex_formation, no gene assigned.
- 15 H2O [cytoplasm] + 15 ATP [cytoplasm] + PAS_chr1-4_0017_translocate_3 [cytoplasm] -> 15 H+ [cytoplasm] + 15 Phosphate [cytoplasm] + 15 ADP [cytoplasm] + PAS_chr1-4_0017 [endoplasmic reticulum]. PAS_chr1-4_0017_Post_translation_PSTA_sec_BIP_NEFS_complex, no gene assigned.
- H2O [cytoplasm] + PAS_chr1-4_0017_translocate_3 [cytoplasm] -> PAS_chr1-4_0017 [endoplasmic reticulum] + PAS_chr1-4_0017_sp [endoplasmic reticulum]. PAS_chr1-4_0017_Signal peptidase, no gene assigned.
- PAS_chr1-4_0017_sp [endoplasmic reticulum] -> PAS_chr1-4_0017_sp [cytoplasm]. PAS_chr1-4_0017_export sp to cytosol, no gene assigned.
- 8 Ubiquitin_for_Transfer [cytoplasm] + PAS_chr1-4_0017_OG_M1_M9_misf_G5 [endoplasmic reticulum] -> 8 Ubiquitin [cytoplasm] + PAS_chr1-4_0017_OG_M1_M9_misf_G6 [cytoplasm]. PAS chr1-4 0017 OG M1 M9 ERADM sec Sbh1p Sss1p Ssh1p Cdc48p Ubx2p Ufd1p Npl4p complex, no gene assigned.
- PAS_chr1-4_0017_OG_M1_M9_misf_G6 [cytoplasm] -> 4 N-Acetyl-D-glucosamine 1-phosphate [cytoplasm] + 16 D-Mannose [endoplasmic reticulum] + PAS_chr1-4_0017_misfolding [cytoplasm]. PAS chr1-4 0017 OG M1 M9 ERAD sec Dsk2p Rad23p Png1p Uba1p complex, no gene assigned.
- PAS_chr1-4_0017_OG_M1_M8_COP_coated [endoplasmic reticulum] -> PAS_chr1-4_0017_OG_M1_M8_COP_coated [cytoplasm]. PAS_chr1-4_0017_OG_M1_M8_COPII_common_ERGLA_Sec12p_Sar1p_Sec23p_Sec24p_Erv29p COPII formation, no gene assigned.
- H2O [cytoplasm] + GTP [cytoplasm] + PAS_chr1-4_0017_OG_M1_M8_COP_coated [cytoplasm] -> H+ [cytoplasm] + Phosphate [cytoplasm] + GDP [cytoplasm] + PAS_chr1-4_0017_OG_M1_M8 [Golgi]. PAS_chr1-4_0017_OG_M1_M8_COPII_common_ERGLA_Ypt1p_Uso1p_bug1p_Bet3p_Bet5p_Trs20p_Trs23p_Trs31p_Trs33p COPII fusion, no gene assigned.
- 2 H2O [cytoplasm] + 2 GTP [cytoplasm] + PAS_chr1-4_0017_OG_M1_M8_GNG_G4_GOG_G1_mature [Golgi] -> 2 H+ [cytoplasm] + 2 Phosphate [cytoplasm] + 2 GDP [cytoplasm] + PAS_chr1-4_0017_OG_M1_M8_GNG_G4_GOG_G1_mature_COPI_G1 [cytoplasm]. PAS chr1-4 0017 OG M1 M8 GNG G4 GOG G1 mature GLER COPI formation Arf1p Gea2p Rer1p Erd2p Cop1p Sec26p Sec27p Sec21p Ret2p Sec28p Ret3p, no gene assigned.
- PAS_chr1-4_0017_OG_M1_M8_GNG_G4_GOG_G1_mature_COPI_G1 [cytoplasm] -> PAS_chr1-4_0017_mature [endoplasmic reticulum]. PAS chr1-4 0017 OG M1 M8 GNG G4 GOG G1 mature GLER COPI uncoating and fission Rer1p Ret2p Cop1p Sec27p Sec21p Bet1p, no gene assigned.
- PAS_chr1-4_0017_mature [endoplasmic reticulum] -> PAS_chr1-4_0017_folding [endoplasmic reticulum membrane]. PAS_chr1-4_0017_OG_M1_M8_GNG_G4_GOG_G1_mature_GLER3_final demand, no gene assigned.
- PAS_chr1-4_0017_folding [endoplasmic reticulum membrane] -> POLYPPE_no_1_fwd_complex [cytoplasm]. POLYPPE_no_1_fwd_complex_formation, no gene assigned.
- PAS_chr1-4_0017_folding [endoplasmic reticulum membrane] -> POLYPPE_no_1_rvs_complex [cytoplasm]. POLYPPE_no_1_rvs_complex_formation, no gene assigned.
- PAS_chr1-4_0017_folding [endoplasmic reticulum membrane] -> OLIGOPK_no_1_fwd_complex [cytoplasm]. OLIGOPK_no_1_fwd_complex_formation, no gene assigned.
- PAS_chr1-4_0017_folding [endoplasmic reticulum membrane] -> OLIGOPK_no_1_rvs_complex [cytoplasm]. OLIGOPK_no_1_rvs_complex_formation, no gene assigned.
- PAS_chr1-4_0019_peptide [cytoplasm] -> PAS_chr1-4_0019_peptide [mitochondrion]. Importing PAS_chr1-4_0019 into m, no gene assigned.
- PAS_chr1-4_0019_subunit [mitochondrion] -> PAS_chr1-4_0019_subunit [cytoplasm]. export PAS_chr1-4_0019 subunit from m, no gene assigned.
- PAS_chr1-4_0019_subunit [mitochondrion] -> PAS_chr1-4_0019_subunit [cytoplasm]. export PAS_chr1-4_0019 subunit from m, no gene assigned.
- PAS_chr1-4_0039_peptide [cytoplasm] -> PAS_chr1-4_0039_peptide [mitochondrion]. Importing PAS_chr1-4_0039 into m, no gene assigned.
- PAS_chr1-4_0039_subunit [mitochondrion] -> PAS_chr1-4_0039_subunit [cytoplasm]. export PAS_chr1-4_0039 subunit from m, no gene assigned.
- PAS_chr1-4_0039_subunit [mitochondrion] -> PAS_chr1-4_0039_subunit [cytoplasm]. export PAS_chr1-4_0039 subunit from m, no gene assigned.
- 11 H2O [cytoplasm] + 11 ATP [cytoplasm] + PAS_chr1-4_0050_translocate_3 [cytoplasm] -> 11 H+ [cytoplasm] + 11 Phosphate [cytoplasm] + 11 ADP [cytoplasm] + PAS_chr1-4_0050 [endoplasmic reticulum]. PAS_chr1-4_0050_Post_translation_PSTA_sec_BIP_NEFS_complex, no gene assigned.
- H2O [cytoplasm] + PAS_chr1-4_0050_translocate_3 [cytoplasm] -> PAS_chr1-4_0050 [endoplasmic reticulum] + PAS_chr1-4_0050_sp [endoplasmic reticulum]. PAS_chr1-4_0050_Signal peptidase, no gene assigned.
- PAS_chr1-4_0050_sp [endoplasmic reticulum] -> PAS_chr1-4_0050_sp [cytoplasm]. PAS_chr1-4_0050_export sp to cytosol, no gene assigned.
- 8 Ubiquitin_for_Transfer [cytoplasm] + PAS_chr1-4_0050_M9_misf_G5 [endoplasmic reticulum] -> 8 Ubiquitin [cytoplasm] + PAS_chr1-4_0050_M9_misf_G6 [cytoplasm]. PAS chr1-4 0050 M9 ERADM sec Sbh1p Sss1p Ssh1p Cdc48p Ubx2p Ufd1p Npl4p complex, no gene assigned.
- PAS_chr1-4_0050_M9_misf_G6 [cytoplasm] -> 2 N-Acetyl-D-glucosamine 1-phosphate [cytoplasm] + 7 D-Mannose [endoplasmic reticulum] + PAS_chr1-4_0050_misfolding [cytoplasm]. PAS chr1-4 0050 M9 ERAD sec Dsk2p Rad23p Png1p Uba1p complex, no gene assigned.
- PAS_chr1-4_0050_M8_COP_coated [endoplasmic reticulum] -> PAS_chr1-4_0050_M8_COP_coated [cytoplasm]. PAS_chr1-4_0050_M8_COPII_common_ERGLA_Sec12p_Sar1p_Sec23p_Sec24p_Erv29p COPII formation, no gene assigned.
- H2O [cytoplasm] + GTP [cytoplasm] + PAS_chr1-4_0050_M8_COP_coated [cytoplasm] -> H+ [cytoplasm] + Phosphate [cytoplasm] + GDP [cytoplasm] + PAS_chr1-4_0050_M8 [Golgi]. PAS_chr1-4_0050_M8_COPII_common_ERGLA_Ypt1p_Uso1p_bug1p_Bet3p_Bet5p_Trs20p_Trs23p_Trs31p_Trs33p COPII fusion, no gene assigned.